One subsystem of Path2Models BMID000000141947, a genome-scale metabolic model of Nocardiopsis dassonvillei (strain ATCC 23218 / DSM 43111 / IMRU 509 / JCM 7437 / NCTC 10488): 13 reactions and 14 genes.
The model assigns no subsystems; reactions are grouped by the KEGG pathway of their KEGG reaction, so a group may be only a fragment of its pathway. Arrows are two-way because the pipeline did not curate directions.

- H(+) + AMP + Holo-[carboxylase] <-> biotinyl-5'-AMP + Apo-[carboxylase] in the intracellular. Biotinyl-5'-AMP:apo-[carboxylase] ligase (AMP-forming) (EC 6.3.4.10, 6.3.4.11, 6.3.4.15, 6.3.4.9), encoded by Ndas_3938.
- H(+) + ATP + biotin <-> diphosphate(3-) + biotinyl-5'-AMP in the intracellular. biotin:CoA ligase (AMP-forming) (EC 6.2.1.11, 6.3.4.10, 6.3.4.11, 6.3.4.15, 6.3.4.9), encoded by Ndas_3938.
- 2 H(+) + dethiobiotin(1-) + 2 S-adenosyl-L-methionine + 2 e(-) + a sulfur acceptor <-> biotin + 2 5'-deoxyadenosine + 2 L-methionine zwitterion in the intracellular. dethiobiotin:sulfur sulfurtransferase (EC 2.8.1.6), encoded by Ndas_2103.
- 3 H(+) + dethiobiotin(1-) + ADP + phosphate <-> 7,8-diaminononanoate cation + CO(2) + ATP in the intracellular. 7,8-Diaminononanoate:carbon-dioxide cyclo-ligase (EC 6.3.3.3), encoded by Ndas_0613.
- H(+) + L-alanine zwitterion + pimeloyl-CoA(5-) <-> 8-amino-7-oxononanoic acid zwitterion + CoA + CO(2) in the intracellular. 6-Carboxyhexanoyl-CoA:L-alanine C-carboxyhexanoyltransferase (decarboxylating) (EC 2.3.1.47), encoded by Ndas_0611.
- 8-amino-7-oxononanoic acid zwitterion + S-adenosyl-L-methionine <-> 7,8-diaminononanoate cation + S-adenosyl-4-methylthio-2-oxobutanoate in the intracellular. S-Adenosyl-L-methionine:8-amino-7-oxononanoate aminotransferase (EC 2.6.1.62), encoded by Ndas_0612.
- 8-amino-7-oxononanoic acid zwitterion + CO(2) + holo-[acyl-carrier protein] <-> Pimelyl-[acyl-carrier protein] + L-alanine zwitterion in the intracellular. RXN-11484.c (EC 2.3.1.47), encoded by Ndas_0611.
- CO(2) + holo-[acyl-carrier protein] + 3-Ketopimeloyl-[acp] methyl ester <-> carboxyacetyl-[acyl-carrier protein] + Glutaryl-[acp] methyl ester in the intracellular. glutaryl-[acp]-methyl-ester:malonyl-[acyl-carrier protein] C-acyltransferase (decarboxylating) (EC 2.3.1.179, 2.3.1.41), encoded by Ndas_2952.
- H(+) + NADPH + Enoylglutaryl-[acp] methyl ester <-> NADP(+) + Glutaryl-[acp] methyl ester in the intracellular. glutaryl-[acp]-methyl-ester:NADP+ oxidoreductase (EC 1.3.1.10), encoded by Ndas_2777.
- H(+) + NADPH + 3-Ketoglutaryl-[acp] methyl ester <-> NADP(+) + 3-Hydroxyglutaryl-[acp] methyl ester in the intracellular. 3-hydroxyglutaryl-[acp]-methyl-ester:NADP+ oxidoreductase (EC 1.1.1.100), encoded by Ndas_0518 or Ndas_0548 or Ndas_1920 or Ndas_1994 or Ndas_2215 or Ndas_2778 or Ndas_4599.
- H(+) + NADPH + 3-Ketopimeloyl-[acp] methyl ester <-> NADP(+) + 3-Hydroxypimeloyl-[acp] methyl ester in the intracellular. 3-hydroxypimeloyl-[acp]-methyl-ester:NADP+ oxidoreductase (EC 1.1.1.100), encoded by Ndas_0518 or Ndas_0548 or Ndas_1920 or Ndas_1994 or Ndas_2215 or Ndas_2778 or Ndas_4599.
- H(+) + NADPH + Enoylpimeloyl-[acp] methyl ester <-> Pimelyl-[acyl-carrier protein] methyl ester + NADP(+) in the intracellular. pimelyl-[acyl-carrier protein]-methyl-ester:NADP+ oxidoreductase (EC 1.3.1.10), encoded by Ndas_2777.
- CO(2) + holo-[acyl-carrier protein] + 3-Ketoglutaryl-[acp] methyl ester <-> carboxyacetyl-[acyl-carrier protein] + Malonyl-[acp] methyl ester in the intracellular. malonyl-[acyl-carrier protein]-methyl-ester:malonyl-[acyl-carrier protein] C-acyltransferase (EC 2.3.1.179, 2.3.1.41), encoded by Ndas_2952.

Genes: Ndas_3938, Ndas_2103, Ndas_0613, Ndas_0612, Ndas_0611, Ndas_0518, Ndas_0548, Ndas_1920, Ndas_1994, Ndas_2215, Ndas_2778, Ndas_4599, Ndas_2777, Ndas_2952

Subsystem: Biotin metabolism